One subsystem of iHsaEC21_clean (MSBIDynamics/HMPV-Host-VBOF), a genome-scale metabolic model of an organism or community that the file does not name: 3 reactions and 1 gene.
The model file names no subsystems; reactions are grouped by the subsystem or pathway that their identifiers have in BiGG, VMH, KEGG or MetaCyc, so a group may be only a fragment of its pathway.

1. RXN-14959, EC 2.8.1.8
   2 a reduced [2Fe-2S] ferredoxin + 2 a sulfurated + a [2-oxoglutarate-dehydrogenase E2 protein] N6-octanoyl-L-lysine + 2 S-Adenosyl-L-methionine <=> 2 5'-deoxyadenosine + 2 L-methionine + 2 an oxidized [2Fe-2S] ferredoxin + a [2-oxoglutarate dehydrogenase E2 protein] N6-lipoyl-L-lysine + 2 an unsulfurated  (CCO-CYTOSOL)
   Genes: LIAS

2. RXN-14950, EC 2.8.1.8
   a [glycine-cleavage complex H protein] N6-octanoyl-L-lysine + 2 a reduced [2Fe-2S] ferredoxin + 2 a sulfurated + 2 S-Adenosyl-L-methionine <=> 2 5'-deoxyadenosine + 2 L-methionine + 2 an oxidized [2Fe-2S] ferredoxin + a [glycine-cleavage complex H protein] N6-lipoyl-L-lysine + 2 an unsulfurated  (CCO-CYTOSOL)
   Genes: LIAS

3. RXN-14957, EC 2.8.1.8
   2 a reduced [2Fe-2S] ferredoxin + 2 a sulfurated + a [pyruvate dehydrogenase E2 protein] N6-octanoyl-L-lysine + 2 S-Adenosyl-L-methionine <=> 2 5'-deoxyadenosine + 2 L-methionine + 2 an oxidized [2Fe-2S] ferredoxin + a [pyruvate dehydrogenase E2 protein] N6-lipoyl-L-lysine + 2 an unsulfurated  (CCO-CYTOSOL)
   Genes: LIAS

Subsystem: lipoate biosynthesis and incorporation (yeast)